Glycerolipid metabolism in Francisella tularensis subsp. tularensis SCHU S4
Subsystem of 177416.18 (emmamglass/PATHGENN), a genome-scale metabolic model of Francisella tularensis subsp. tularensis SCHU S4. It holds 5 reactions and 4 genes.
The model file names no subsystems; reactions are grouped by the subsystem or pathway that their identifiers have in BiGG, VMH, KEGG or MetaCyc, so a group may be only a fragment of its pathway.
The model names genes by KEGG entries, such as ftu:FTT_0552. These are probably homologs, not this organism's own genes.

reaction | equation | compartment | EC | gene rule | PMID
rxn32139_c: D-Glyceraldehyde:Nad+ Oxidoreductase | D-Glyceraldehyde + H2O + NAD -> Glycerate + NADH + 2 H+ | cytosol | 1.2.1.3 | ftu:FTT_0552 | -
rxn06138_c: 1,2-Diacyl-sn-glycerol 3-phosphate phosphohydrolase | H2O + 1,2-diacyl-sn-glycerol 3-phosphate <-> Phosphate + 1,2-Diacyl-sn-glycerol | cytosol | 3.1.3.4, 3.1.3.81 | ftl:FTL_1728 | -
rxn15536_c: Diacylglycerol Acylhydrolase | H2O + 1,2-Diacyl-sn-glycerol <-> Glyceride + Carboxylic acid + H+ | cytosol | 3.1.1.3, 3.1.1.79 | metg:HT051_13910 | -
rxn00615_c: ATP:glycerol 3-phosphotransferase | ATP + Glycerol <-> ADP + H+ + Glycerol-3-phosphate | cytosol | 2.7.1.30 | ftu:FTT_0130 | -
rxn15315_c: Triacylglycerol acylhydrolase | Triglyceride + H2O <-> 1,2-Diacyl-sn-glycerol + H+ + Fatty acid | cytosol | 3.1.1.3 | metg:HT051_13910 | -

Genes: ftu:FTT_0552, ftl:FTL_1728, ftu:FTT_0130, metg:HT051_13910